Cholesterol degradation in an organism or community that the file does not name
Subsystem of SRR9206439.asm1 (Gibbons-Lab/2021_microbiome_course_data), a genome-scale metabolic model of an organism or community that the file does not name. It holds 29 reactions and 2 genes.
The model file names no subsystems; reactions are grouped by the subsystem or pathway that their identifiers have in BiGG, VMH, KEGG or MetaCyc, so a group may be only a fragment of its pathway.

1. MNXR19104 (CHOL1)
   Chsterol c + NAD+ → Cholest-4-en-3-one + H+ + NADH  (cytosol)
   Genes: k141_51_24

2. MNXR19061 (CYP1)
   Cholest-4-en-3-one + NADH + O2 → H+ + H2O + 26-Hydroxycholest-4-en-3-one + NAD+  (cytosol)

3. CYP2
   26-Hydroxycholest-4-en-3-one + NAD+ → H+ + NADH + 26-Oxocholest-4-en-3-one  (cytosol)

4. CYP3
   H+ + NADH + O2 + 26-Oxocholest-4-en-3-one → 26-Carboxycholest-4-en-3-one + H2O + NAD+  (cytosol)

5. MNXR86378 (FADD17)
   ATP + 26-Carboxycholest-4-en-3-one + CoA + 3 H+ → ADP + CoA-cholest-4-en-3-one C8 side chain + Phosphate  (cytosol)

6. MNXR87732 (FADE281)
   CoA-cholest-4-en-3-one C8 side chain + FAD → CoA-24-ene-cholest-4-en-3-one C8 side chain + FADH2  (cytosol)

7. ECHA191
   CoA-24-ene-cholest-4-en-3-one C8 side chain + H2O ⇌ CoA-24-hydroxy-cholest-4-en-3-one C8 side chain  (cytosol)

8. FADB2
   CoA-24-hydroxy-cholest-4-en-3-one C8 side chain + NAD+ → H+ + NADH + CoA-24-one-cholest-4-en-3-one C8 side chain  (cytosol)

9. MNXR76950 (FADE51)
   CoA + CoA-24-one-cholest-4-en-3-one C8 side chain → CoA-cholest-4-en-3-one C5 side chain + Propanoyl-CoA  (cytosol)

10. MNXR87732 (CHOLCOA)
   CoA-cholest-4-en-3-one C5 side chain + FAD → CoA-22-ene-cholest-4-en-3-one C5 side chain + FADH2  (cytosol)

11. ECHA192
   CoA-22-ene-cholest-4-en-3-one C5 side chain + H2O ⇌ CoA-22-hydroxy-cholest-4-en-3-one C5 side chain  (cytosol)

12. FADB3
   CoA-22-hydroxy-cholest-4-en-3-one C5 side chain + NAD+ → H+ + NADH + CoA-22-one-cholest-4-en-3-one C5 side chain  (cytosol)

13. MNXR22325 (FADE52)
   CoA + CoA-22-one-cholest-4-en-3-one C5 side chain → Acetyl-CoA + CoA-cholest-4-en-3-one C3 side chain  (cytosol)

14. MNXR87738 (FADE282)
   CoA-cholest-4-en-3-one C3 side chain + FAD + H+ → CoA-20-ene-cholest-4-en-3-one C5 side chain + FADH2  (cytosol)

15. ECHA193
   CoA-20-ene-cholest-4-en-3-one C5 side chain + H2O ⇌ CoA-20-hydroxy-cholest-4-en-3-one C5 side chain  (cytosol)

16. MNXR76960 (PRCOA1)
   CoA-20-hydroxy-cholest-4-en-3-one C5 side chain → Androst-4-ene-3,17-dione + 4 H+ + Propanoyl-CoA  (cytosol)

17. MNXR85993 (KSTD)
   Androst-4-ene-3,17-dione + NAD+ → Androsta-1,4-diene-3,17-dione + H+ + NADH  (cytosol)

18. R09860 (KSH)
   Androsta-1,4-diene-3,17-dione + H+ + NADH + O2 → 9alpha-Hydroxyandrosta-1,4-diene-3,17-dione + H2O + NAD+  (cytosol)

19. MNXR19078 (3HSA)
   9alpha-Hydroxyandrosta-1,4-diene-3,17-dione → Secophenol  (cytosol)

20. MNXR75761 (HSA)
   Secophenol + Reduced FMN + O2 → 3,4-Dihydroxy-9,10-secoandrosta-1,3,5(10)-triene-9,17-dione + FMN C17H19N4O9P + H2O  (cytosol)

21. R04597 (HSAC)
   3,4-Dihydroxy-9,10-secoandrosta-1,3,5(10)-triene-9,17-dione + O2 → 9,10-disecoandrosta-1(10),2-dien-4-oate  (cytosol)

22. MNXR76953 (HDAD)
   9,10-disecoandrosta-1(10),2-dien-4-oate + H2O → (2Z,4Z)-2-Hydroxyhexa-2,4-dienoic acid + 3-[(3aS,4S,7aS)-7a-Methyl-1,5-dioxo-octahydro-1H-inden-4-yl]propanoic acid  (cytosol)

23. R09960 (HSAE)
   H2O + (2Z,4Z)-2-Hydroxyhexa-2,4-dienoic acid → 4-Hydroxy-2-oxohexanoic acid + H+  (cytosol)

24. MNXR22341 (FADD3)
   ATP + CoA + 3 H+ + 3-[(3aS,4S,7aS)-7a-Methyl-1,5-dioxo-octahydro-1H-inden-4-yl]propanoic acid → AMP + 3-[(3aS,4S,7aS)-7a-Methyl-1,5-dioxo-octahydro-1H-inden-4-yl]propanoyl-CoA; + Diphosphate  (cytosol)
   Genes: k141_43_123

25. HIPB
   H+ + 3-[(3aS,4S,7aS)-7a-Methyl-1,5-dioxo-octahydro-1H-inden-4-yl]propanoyl-CoA; + NADH → 5-hydroxy-3-[(3aS,4S,5R,7aS)-7a-methyl-1,5-dioxo-octahydro-1H-inden-4-yl]propanoyl-CoA + NAD+  (cytosol)

26. MNXR87739 (FADE30)
   5-hydroxy-3-[(3aS,4S,5R,7aS)-7a-methyl-1,5-dioxo-octahydro-1H-inden-4-yl]propanoyl-CoA + FAD → FADH2 + (2E)-3-[(3aS,4S,5R,7aS)-5-hydroxy-7a-methyl-1-oxo-octahydro-1H-inden-4-yl]prop-2-enoyl-CoA  (cytosol)

27. MNXR84970 (ECHA20)
   H2O + (2E)-3-[(3aS,4S,5R,7aS)-5-hydroxy-7a-methyl-1-oxo-octahydro-1H-inden-4-yl]prop-2-enoyl-CoA → 3-[(3aS,4S,5R,7aS)-5-hydroxy-7a-methyl-1-oxo-octahydro-1H-inden-4-yl]-3-hydroxypropanoyl-CoA  (cytosol)

28. MNXR22345 (CHCD)
   3-[(3aS,4S,5R,7aS)-5-hydroxy-7a-methyl-1-oxo-octahydro-1H-inden-4-yl]-3-hydroxypropanoyl-CoA + NAD+ → H+ + 3-[(3aS,4S,5R,7aS)-5-hydroxy-7a-methyl-1-oxo-octahydro-1H-inden-4-yl]-3-oxopropanoyl-CoA + NADH  (cytosol)

29. HIAA
   H2O + 3-[(3aS,4S,5R,7aS)-5-hydroxy-7a-methyl-1-oxo-octahydro-1H-inden-4-yl]-3-oxopropanoyl-CoA → Acetyl-CoA + 3-[(3aS,4S,5R,7aS)-5-hydroxy-7a-methyl-1-oxo-octahydro-1H-indene-4-carboxylate  (cytosol)